One subsystem of Xylella fastidiosa 9a5c (ModelSEED/ProjectNotebooks), a genome-scale metabolic model of Xylella fastidiosa 9a5c: 10 reactions and 9 genes.
The model file names no subsystems; reactions are grouped by the subsystem or pathway that their identifiers have in BiGG, VMH, KEGG or MetaCyc, so a group may be only a fragment of its pathway.

reaction | equation | compartment | EC | gene rule | PMID
D-Glucosamine 1-phosphate 1,6-phosphomutase | D-Glucosamine1-phosphate <-> D-Glucosamine phosphate | cytosol | 5.4.2.10 | peg_1464 | -
D-Glucosamine-6-phosphate ketol-isomerase(deaminating) | H2O + D-Glucosamine phosphate -> D-fructose-6-phosphate + NH3 | cytosol | 3.5.99.6 | peg_1460 | -
N-Acetyl-D-glucosamine-6-phosphate amidohydrolase | H2O + N-Acetyl-D-glucosamine 6-phosphate <-> D-Glucosamine phosphate + Acetate | cytosol | 3.5.1.25 | peg_1461 | -
Acetyl-CoA:D-glucosamine-1-phosphate N-acetyltransferase | Acetyl-CoA + D-Glucosamine1-phosphate -> N-Acetyl-D-glucosamine1-phosphate + H+ + CoA | cytosol | 2.3.1.157 | peg_1137 | -
UTP:N-acetyl-alpha-D-glucosamine-1-phosphate uridylyltransferase | N-Acetyl-D-glucosamine1-phosphate + UTP <-> PPi + UDP-N-acetylglucosamine | cytosol | 2.7.7.23 | peg_1137 | -
UDP-N-acetyl-D-glucosamine 4-epimerase | UDP-N-acetylglucosamine <-> UDP-N-acetyl-D-galactosamine | cytosol | 5.1.3.2, 5.1.3.7 | peg_607 | -
Phosphoenolpyruvate:UDP-N-acetyl-D-glucosamine | UDP-N-acetylglucosamine + Phosphoenolpyruvate <-> Phosphate + UDP-N-acetylglucosamine enolpyruvate + H+ | cytosol | 2.5.1.7 | peg_1411 | -
UDP-N-acetylmuramate:NADP+ oxidoreductase | UDP-N-acetylglucosamine enolpyruvate + H+ + NADPH -> UDP-MurNAc + NADP | cytosol | 1.1.1.158, 1.3.1.98 | peg_2556 | -
Hexosaminidase | Chitobiose + H2O <-> 2 N-Acetyl-D-glucosamine | cytosol | 3.2.1.52 | peg_844 | -
ATP:N-acetyl-D-glucosamine 6-phosphotransferase | N-Acetyl-D-glucosamine + ATP <-> N-Acetyl-D-glucosamine 6-phosphate + ADP | cytosol | 2.7.1.59 | peg_1456 | -

Subsystem: Amino sugar and nucleotide sugar metabolism